chitin derivatives degradation in an organism or community that the file does not name
Subsystem of SGB_006 (petemeng/metagenomics-best-practices), a genome-scale metabolic model of an organism or community that the file does not name. It holds 5 reactions and 2 genes.

1. ATP:N-acetyl-D-glucosamine 6-phosphotransferase, EC 2.7.1.59
   N-Acetyl-D-glucosamine + ATP => H+ + ADP + N-Acetyl-D-glucosamine 6-phosphate  (cytosol)
   Genes: SGB_006__k141_2085_8

2. N-Acetyl-D-glucosamine-6-phosphate amidohydrolase, EC 3.5.1.25
   H2O + N-Acetyl-D-glucosamine 6-phosphate => Acetate + D-Glucosamine phosphate  (cytosol)
   Genes: SGB_006__k141_23748_2

3. N-Acetyl-D-galactosamine 6-phosphate amidohydrolase, EC 3.5.1.25
   H2O + N-Acetyl-D-galactosamine 6-phosphate <=> Acetate + D-Galactosamine 6-phosphate  (cytosol)
   Genes: SGB_006__k141_23748_2

4. ATP:D-glucosamine 6-phosphotransferase, EC 2.7.1.1, 2.7.1.2
   ATP + GLUM => H+ + ADP + D-Glucosamine phosphate  (cytosol)

5. ATP:N-acetyl-D-glucosamine 6-phosphotransferase, EC 2.7.1.59
   ATP + N-Acetyl-beta-D-glucosamine => H+ + ADP + N-Acetyl-D-glucosamine 6-phosphate  (cytosol)
   Genes: SGB_006__k141_2085_8

Genes: SGB_006__k141_2085_8, SGB_006__k141_23748_2